Streptomycin biosynthesis in Runella slithyformis DSM 19594
Subsystem of KBase model GCF_000218895.1, a genome-scale metabolic model of Runella slithyformis DSM 19594. It holds 7 reactions and 30 genes.
The model file names no subsystems; reactions are grouped by the subsystem or pathway that their identifiers have in BiGG, VMH, KEGG or MetaCyc, so a group may be only a fragment of its pathway.

1. dTTP:alpha-D-glucose-1-phosphate thymidylyltransferase (rxn01675_c0), EC 2.7.7.24
   Glucose-1-phosphate + TTP <-> PPi + dTDPglucose  (cytosol)
   Genes: RUNSL_RS10200 and RUNSL_RS22960 and RUNSL_RS09310
   KEGG R02328

2. dTDPglucose 4,6-hydro-lyase (rxn01997_c0), EC 4.2.1.46
   dTDPglucose -> H2O + dTDP-4-oxo-6-deoxy-D-glucose  (cytosol)
   Genes: RUNSL_RS22965 and RUNSL_RS07515 and RUNSL_RS11685
   KEGG R06513

3. dTDP-4-dehydro-6-deoxy-D-glucose 3,5-epimerase (rxn02000_c0), EC 5.1.3.13
   dTDP-4-oxo-6-deoxy-D-glucose <-> dTDP-4-oxo-L-rhamnose  (cytosol)
   Genes: RUNSL_RS22970 and RUNSL_RS18505
   KEGG R06514

4. dTDP-6-deoxy-L-mannose:NADP+ 4-oxidoreductase (rxn02003_c0), EC 1.1.1.133
   NADP + dTDP-rhamnose <-> NADPH + H+ + dTDP-4-oxo-L-rhamnose  (cytosol)
   Genes: RUNSL_RS22955 and RUNSL_RS29075 and RUNSL_RS19625
   KEGG R02777

5. 1D-myo-Inositol 3-phosphate phosphohydrolase (rxn00883_c0), EC 3.1.3.25
   H2O + Inositol 3-phosphate -> Phosphate + L-Inositol  (cytosol)
   Genes: RUNSL_RS27170
   KEGG R01187

6. myo-Inositol:NAD+ 2-oxidoreductase (rxn00879_c0), EC 1.1.1.18
   NAD + L-Inositol <-> NADH + H+ + 2-Inosose  (cytosol)
   Genes: RUNSL_RS15115 and RUNSL_RS09355 and RUNSL_RS22060 and RUNSL_RS09210 and RUNSL_RS20770 and RUNSL_RS03220 and RUNSL_RS24180 and RUNSL_RS23200 and RUNSL_RS14855 and RUNSL_RS19940 and RUNSL_RS26275 and RUNSL_RS23195 and RUNSL_RS04270 and RUNSL_RS16070
   KEGG R01183

7. ATP:D-glucose 6-phosphotransferase (rxn00216_c0), EC 2.7.1.1, 2.7.1.2
   ATP + D-Glucose <-> ADP + H+ + D-glucose-6-phosphate  (cytosol)
   Genes: RUNSL_RS23250 and RUNSL_RS26745 and RUNSL_RS23455 and RUNSL_RS10990
   KEGG R00299

Genes: RUNSL_RS22970, RUNSL_RS18505, RUNSL_RS22965, RUNSL_RS07515, RUNSL_RS11685, RUNSL_RS15115, RUNSL_RS09355, RUNSL_RS22060, RUNSL_RS09210, RUNSL_RS20770, RUNSL_RS03220, RUNSL_RS24180, RUNSL_RS23200, RUNSL_RS14855, RUNSL_RS19940, RUNSL_RS26275, RUNSL_RS23195, RUNSL_RS04270, RUNSL_RS16070, RUNSL_RS10200, RUNSL_RS22960, RUNSL_RS09310, RUNSL_RS27170, RUNSL_RS23250, RUNSL_RS26745, RUNSL_RS23455, RUNSL_RS10990, RUNSL_RS22955, RUNSL_RS29075, RUNSL_RS19625